One subsystem of 735.10 (emmamglass/ProbioticsAndWomensHealth), a genome-scale metabolic model of Pseudohaemophilus parahaemolyticus: 5 reactions and 6 genes.
The model file names no subsystems; reactions are grouped by the subsystem or pathway that their identifiers have in BiGG, VMH, KEGG or MetaCyc, so a group may be only a fragment of its pathway.
The model names genes by KEGG entries, such as hpaa:E5Q53_04435. These are probably homologs, not this organism's own genes.

1. Udp-N-Acetylmuramoyl-L-Alanyl-D-Glutamyl-L-Lysine:Alanyl-D-Alanine Ligase (Adp-Forming), EC 6.3.2.10
   UDP-N-acetylmuramoyl-L-alanyl-D-glutamyl-L-lysine + ATP + Ala-Ala ⇌ UDP-N-acetylmuramoyl-L-alanyl-D-glutamyl-L-lysyl-D-alanyl-D-alanine + ADP + Phosphate + H+  (cytosol)
   Genes: hpaa:E5Q53_04435 or thu:AC731_011185 or hmo:HM1_1592 or halk:CUU95_12670

2. Udpmurac(Oyl-L-Ala-D-Gamma-Glu-L-Lys-D-Ala-D-Ala):Undecaprenyl-Phosphate Phospho-N-Acetylmuramoyl-Pentapeptide-Transferase, EC 2.7.8.13
   UDPMurAc(oyl-L-Ala-D-gamma-Glu-L-Lys-D-Ala-D-Ala) + Undecaprenylphosphate ⇌ MurAc(oyl-L-Ala-D-gamma-Glu-L-Lys-D-Ala-D-Ala)-diphospho- undecaprenol + UMP  (cytosol)
   Genes: apor:DDU33_01280

3. Udp-N-Acetylmuramoyl-L-Alanyl-Gamma-D-Glutamyl-Meso-2,6-Diaminopimeloyl-D-Alanyl-D-Alanine:Undecaprenyl-Phosphate Phospho-N-Acetylmuramoyl-Pentapeptide-Transferase, EC 2.7.8.13
   Undecaprenylphosphate + UDP-N-acetylmuramoyl-L-alanyl-D-glutamyl-6-carboxy-L-lysyl-D-alanyl- D-alanine ⇌ UMP + Undecaprenyl-diphospho-N-acetylmuramoyl-L-alanyl-D-glutamyl-meso-2-6-diaminopimeloyl-D-alanyl-D-alanine  (cytosol)
   Genes: apor:DDU33_01280

4. Udp-N-Acetyl-D-Glucosamine:Undecaprenyl-Diphospho-N-Acetylmuramoyl-L-Alanyl-Gamma-D-Glutamyl-Meso-2,6-Diaminopimeloyl-D-Alanyl-D-Alanine 4-Beta-N-Acetylglucosaminlytransferase, EC 2.4.1.227
   Undecaprenyl-diphospho-N-acetylmuramoyl-L-alanyl-D-glutamyl-meso-2-6-diaminopimeloyl-D-alanyl-D-alanine + UDP-N-acetylglucosamine ⇌ Undecaprenyl-diphospho-N-acetylmuramoyl--N-acetylglucosamine-L-ala-D-glu-meso-2-6-diaminopimeloyl-D-ala-D-ala + UDP  (cytosol)
   Genes: hpaa:E5Q53_04415

5. Udp-N-Acetyl-D-Glucosamine:N-Acetyl-Alpha-D-Muramyl(Oyl-L-Ala-Gamma-D-Glu-L-Lys-D-Ala-D-Ala)-Diphosphoundecaprenol 4-Beta-N-Acetylglucosaminlytransferase, EC 2.4.1.227
   MurAc(oyl-L-Ala-D-gamma-Glu-L-Lys-D-Ala-D-Ala)-diphospho- undecaprenol + UDP-N-acetylglucosamine ⇌ Undecaprenyl-diphospho-N-acetylmuramoyl-(N-acetylglucosamine)-L-alanyl-gamma-D-glutamyl-L-lysyl-D-alanyl-D-alanine + UDP  (cytosol)
   Genes: hpaa:E5Q53_04415

Genes: hpaa:E5Q53_04435, thu:AC731_011185, hmo:HM1_1592, halk:CUU95_12670, hpaa:E5Q53_04415, apor:DDU33_01280

Subsystem: Peptidoglycan biosynthesis